Propanoate metabolism in Acinetobacter baumannii strain 470.1295
Subsystem of iCN718 strain model 470.1295, a genome-scale metabolic model of Acinetobacter baumannii strain 470.1295. It holds 10 reactions and 24 genes.

1. 3-Hydroxypropionyl-CoA hydro-lyase (HPHL), EC 4.2.1.116, 4.2.1.17
   3-Hydroxypropionyl-CoA ⇌ H2O + Propenoyl-CoA  (cytosol)
   Genes: ABAYE0482 or ABAYE0915 or ABAYE2065 or ABAYE2290 or ABAYE2304 or ABAYE2311 or ABAYE2369 or ABAYE2370 or ABAYE2628 or ABAYE2852 or ABAYE3186 or ABAYE3763 or ABAYE3764 or ABAYE3470

2. PPDH
   FAD + Propanoyl-CoA ⇌ FADH2 + Propenoyl-CoA  (cytosol)
   Genes: ABAYE1296 or ABAYE3768

3. FACT
   2-Oxobutanoate + CoA ⇌ Formate + 2 Propanoyl-CoA  (cytosol)

4. Phosphate acetyltransferase (PTA2), EC 2.3.1.222, 2.3.1.8
   Phosphate + Propanoyl-CoA ⇌ CoA + Propanoyl phosphate  (cytosol)
   Genes: ABAYE1138 or ABAYE3283

5. Propionate kinase (PPAKr), EC 2.7.2.15
   ADP C10H12N5O10P2 + Propanoyl phosphate ⇌ ATP C10H12N5O13P3 + Propionate (n-C3:0)  (cytosol)
   Genes: ABAYE3282

6. APAT_1
   ATP C10H12N5O13P3 + Propionate (n-C3:0) ⇌ Propionyladenylate + Diphosphate  (cytosol)
   Genes: ABAYE0179 or ABAYE1413 or ABAYE3766

7. PACPT_1
   CoA + Propionyladenylate ⇌ AMP C10H12N5O7P + H+ + Propanoyl-CoA  (cytosol)
   Genes: ABAYE0179 or ABAYE1413 or ABAYE3766

8. 2-methylcitrate synthase (MCITS), EC 2.3.3.5
   H2O + Oxaloacetate + Propanoyl-CoA → 2-Methylcitrate + CoA + H+  (cytosol)
   Genes: ABAYE3792

9. Propionyl-CoA carboxylase (PPCOAC), EC 6.4.1.3
   ATP C10H12N5O13P3 + Bicarbonate + Propanoyl-CoA ⇌ ADP C10H12N5O10P2 + H+ + (S)-Methylmalonyl-CoA + Phosphate  (cytosol)
   Genes: ABAYE0480

10. (S)-Methylmalonate semialdehyde:NAD+ oxidoreductase (CoA-propanoylating) (MMTSAO), EC 1.2.1.27
   CoA + (S)-Methylmalonate semialdehyde + NAD+ → CO2 + NADH + Propanoyl-CoA  (cytosol)
   Genes: ABAYE1296 or ABAYE3768